One subsystem of iUMNK88_1353 (pascalaldo/bigg_models_data), a genome-scale metabolic model of an organism or community that the file does not name: 228 reactions and 180 genes (part 1 of 2).

1. acyl-carrier protein synthase, EC 2.7.8.7
   CoA + apoprotein → acyl carrier protein + Adenosine 3',5'-bisphosphate + H+  (cytosol)
   Genes: UMNK88_4245 or UMNK88_3216

2. 4-amino-4-deoxychorismate synthase, EC 2.6.1.85
   chorismate + L-Glutamine → L-Glutamate + 4-amino-4-deoxychorismate  (cytosol)
   Genes: UMNK88_4125 and UMNK88_2282

3. 4-aminobenzoate synthase, EC 4.1.3.38
   4-amino-4-deoxychorismate → H+ + 4-Aminobenzoate + Pyruvate  (cytosol)
   Genes: UMNK88_1366

4. dihydropteroate synthase, EC 2.5.1.15
   4-Aminobenzoate + 6-hydroxymethyl-dihydropterin pyrophosphate → Diphosphate + Dihydropteroate  (cytosol)
   Genes: UMNK88_3938

5. dihydrofolate synthase, EC 6.3.2.12, 6.3.2.17
   L-Glutamate + ATP + Dihydropteroate → H+ + 7,8-Dihydrofolate + ADP + Phosphate  (cytosol)
   Genes: UMNK88_2866

6. dihydrofolate reductase, EC 1.5.1.3
   7,8-Dihydrofolate + NADPH + H+ ⇌ 5,6,7,8-Tetrahydrofolate + NADP+  (cytosol)
   Genes: UMNK88_2066 or UMNK88_48

7. 1-deoxy-D-xylulose 5-phosphate synthase, EC 2.2.1.7
   Glyceraldehyde 3-phosphate + Pyruvate + H+ → 1-deoxy-D-xylulose 5-phosphate + CO2  (cytosol)
   Genes: UMNK88_470

8. 1-deoxy-D-xylulose reductoisomerase, EC 1.1.1.267
   1-deoxy-D-xylulose 5-phosphate + NADPH + H+ → 2-C-methyl-D-erythritol 4-phosphate + NADP+  (cytosol)
   Genes: UMNK88_177

9. 2-C-methyl-D-erythritol 4-phosphate cytidylyltransferase, EC 2.7.7.60
   CTP + 2-C-methyl-D-erythritol 4-phosphate + H+ → Diphosphate + 4-(cytidine 5'-diphospho)-2-C-methyl-D-erythritol  (cytosol)
   Genes: UMNK88_3422

10. 4-(cytidine 5'-diphospho)-2-C-methyl-D-erythritol kinase, EC 2.7.1.148
   ATP + 4-(cytidine 5'-diphospho)-2-C-methyl-D-erythritol → 2-phospho-4-(cytidine 5'-diphospho)-2-C-methyl-D-erythritol + ADP + H+  (cytosol)
   Genes: UMNK88_1524

11. 2-C-methyl-D-erythritol 2,4-cyclodiphosphate synthase, EC 4.6.1.12
   2-phospho-4-(cytidine 5'-diphospho)-2-C-methyl-D-erythritol → 2-C-methyl-D-erythritol 2,4-cyclodiphosphate + CMP  (cytosol)
   Genes: UMNK88_3421

12. 2C-methyl-D-erythritol 2,4 cyclodiphosphate dehydratase
   2-C-methyl-D-erythritol 2,4-cyclodiphosphate + 2 Flavodoxin reduced + H+ → 1-hydroxy-2-methyl-2-(E)-butenyl 4-diphosphate + 2 flavodoxin semi oxidized + H2O  (cytosol)
   Genes: (UMNK88_3588 and UMNK88_3165) or (UMNK88_721 and UMNK88_3165)

13. 1-hydroxy-2-methyl-2-(E)-butenyl 4-diphosphate reductase (dmpp), EC 1.17.1.2
   NADH + 1-hydroxy-2-methyl-2-(E)-butenyl 4-diphosphate + H+ → Dimethylallyl diphosphate + H2O + NAD+  (cytosol)
   Genes: UMNK88_27

14. dimethylallyltranstransferase, EC 2.5.1.1
   Isopentenyl diphosphate + Dimethylallyl diphosphate → Geranyl diphosphate + Diphosphate  (cytosol)
   Genes: UMNK88_471

15. geranyltranstransferase, EC 2.5.1.10
   Isopentenyl diphosphate + Geranyl diphosphate → Farnesyl diphosphate + Diphosphate  (cytosol)
   Genes: UMNK88_471

16. Heme O synthase, EC 2.5.1.-
   Protoheme + Farnesyl diphosphate + H2O → Diphosphate + Heme O  (cytosol)
   Genes: UMNK88_478

17. Octaprenyl pyrophosphate synthase, EC 2.5.1.90
   5 Isopentenyl diphosphate + Farnesyl diphosphate → 5 Diphosphate + all-trans-Octaprenyl diphosphate  (cytosol)
   Genes: UMNK88_3949

18. 1,4-dihydroxy-2-naphthoate octaprenyltransferase, EC 2.5.1.74
   all-trans-Octaprenyl diphosphate + 1,4-Dihydroxy-2-naphthoate + H+ → Diphosphate + 2-Demethylmenaquinol 8 + CO2  (cytosol)
   Genes: UMNK88_4767

19. S-adenosylmethione:2-demthylmenaquinole methyltransferase (menaquinone 8), EC 2.1.1.163
   S-Adenosyl-L-methionine + 2-Demethylmenaquinol 8 → Menaquinol 8 + S-Adenosyl-L-homocysteine + H+  (cytosol)
   Genes: UMNK88_4663

20. Hydroxybenzoate octaprenyltransferase, EC 2.5.1.39
   4-Hydroxybenzoate + all-trans-Octaprenyl diphosphate → Diphosphate + 3-Octaprenyl-4-hydroxybenzoate  (cytosol)
   Genes: UMNK88_4896

21. Octaprenyl-hydroxybenzoate decarboxylase, EC 4.1.1.98
   3-Octaprenyl-4-hydroxybenzoate + H+ → 2-Octaprenylphenol + CO2  (cytosol)
   Genes: UMNK88_4671 and UMNK88_2862

22. 2-Octaprenylphenol hydroxylase
   2-Octaprenylphenol + 0.5 O2 → 2-Octaprenyl-6-hydroxyphenol  (cytosol)
   Genes: UMNK88_4665

23. 2-octaprenyl-6-hydroxyphenol methylase, EC 2.1.1.222
   S-Adenosyl-L-methionine + 2-Octaprenyl-6-hydroxyphenol → S-Adenosyl-L-homocysteine + 2-Octaprenyl-6-methoxyphenol + H+  (cytosol)
   Genes: UMNK88_2781

24. 2-octaprenyl-6-methoxyphenol hydroxylase
   0.5 O2 + 2-Octaprenyl-6-methoxyphenol → 2-Octaprenyl-6-methoxy-1,4-benzoquinol  (cytosol)
   Genes: UMNK88_3602

25. 2-Octaprenyl-6-methoxy-benzoquinol methylase, EC 2.1.1.201
   S-Adenosyl-L-methionine + 2-Octaprenyl-6-methoxy-1,4-benzoquinol → 2-Octaprenyl-3-methyl-6-methoxy- 1,4-benzoquinol + S-Adenosyl-L-homocysteine + H+  (cytosol)
   Genes: UMNK88_4663

26. 2-Octaprenyl-3-methyl-6-methoxy-1,4-benzoquinol hydroxylase
   2-Octaprenyl-3-methyl-6-methoxy- 1,4-benzoquinol + 0.5 O2 → 2-Octaprenyl-3-methyl-5-hydroxy-6-methoxy-1,4-benzoquinol  (cytosol)
   Genes: UMNK88_700

27. 3-Dimethylubiquinonol 3-methyltransferase, EC 2.1.1.64
   S-Adenosyl-L-methionine + 2-Octaprenyl-3-methyl-5-hydroxy-6-methoxy-1,4-benzoquinol → Ubiquinol-8 + S-Adenosyl-L-homocysteine + H+  (cytosol)
   Genes: UMNK88_2781

28. 2-Octaprenyl-3-methyl-6-methoxy-1,4-benzoquinol hydroxylase (anaerobic)
   2 ATP + 2-Octaprenyl-3-methyl-6-methoxy- 1,4-benzoquinol + 3 H2O + NAD+ → 2-Octaprenyl-3-methyl-5-hydroxy-6-methoxy-1,4-benzoquinol + NADH + 2 ADP + 3 H+ + 2 Phosphate  (cytosol)

29. 2-octaprenyl-6-methoxyphenol hydroxylase (anaerobic)
   2-Octaprenyl-6-methoxyphenol + 2 ATP + 3 H2O + NAD+ → NADH + 2-Octaprenyl-6-methoxy-1,4-benzoquinol + 2 ADP + 3 H+ + 2 Phosphate  (cytosol)

30. 2-Octaprenylphenol hydroxylase (anaerobic)
   3 H2O + 2-Octaprenylphenol + 2 ATP + NAD+ → NADH + 2-Octaprenyl-6-hydroxyphenol + 2 ADP + 3 H+ + 2 Phosphate  (cytosol)

31. Undecaprenyl diphosphate synthase, EC 2.5.1, 2.5.1.31, 2.5.1.
   8 Isopentenyl diphosphate + Farnesyl diphosphate → 8 Diphosphate + Undecaprenyl diphosphate  (cytosol)
   Genes: UMNK88_178

32. isopentenyl-diphosphate D-isomerase, EC 5.3.3.2
   Isopentenyl diphosphate ⇌ Dimethylallyl diphosphate  (cytosol)
   Genes: UMNK88_3581

33. 1-hydroxy-2-methyl-2-(E)-butenyl 4-diphosphate reductase (ipdp), EC 1.17.1.2
   NADH + 1-hydroxy-2-methyl-2-(E)-butenyl 4-diphosphate + H+ → Isopentenyl diphosphate + H2O + NAD+  (cytosol)
   Genes: UMNK88_27

34. 2C methyl D erythritol 2 4 cyclodiphosphate dehydratase
   NADH + 2-C-methyl-D-erythritol 2,4-cyclodiphosphate → 1-hydroxy-2-methyl-2-(E)-butenyl 4-diphosphate + H2O + NAD+  (cytosol)
   Genes: UMNK88_3165

35. Pyridoxine 5'-phosphate synthase
   1-deoxy-D-xylulose 5-phosphate + O-Phospho-4-hydroxy-L-threonine + NAD+ → Pyridoxine 5'-phosphate + NADH + 2 H2O + H+ + Phosphate + CO2  (cytosol)
   Genes: UMNK88_52 and UMNK88_3217

36. pyridoxine 5'-phosphate oxidase (anaerboic
   Pyridoxine 5'-phosphate + NAD+ → NADH + Pyridoxal 5'-phosphate + H+  (cytosol)

37. D-alanine transaminase
   Pyridoxal 5'-phosphate + D-Alanine → Pyridoxamine 5'-phosphate + Pyruvate  (cytosol)
   Genes: UMNK88_3204 or UMNK88_966

38. hypothetical enyme, EC 3.1.3.74
   Pyridoxamine 5'-phosphate + H2O → Pyridoxamine + Phosphate  (cytosol)

39. pyridoxamine kinase, EC 2.7.1.35
   ATP + Pyridoxamine → Pyridoxamine 5'-phosphate + ADP + H+  (cytosol)
   Genes: UMNK88_3020

40. pyridoxamine 5'-phosphate oxidase, EC 1.4.3.5
   Pyridoxamine 5'-phosphate + O2 + H2O → Hydrogen peroxide + Pyridoxal 5'-phosphate + Ammonium  (cytosol)
   Genes: UMNK88_2098

41. alanine transaminase
   Pyridoxal 5'-phosphate + L-Alanine → Pyridoxamine 5'-phosphate + Pyruvate  (cytosol)
   Genes: UMNK88_966 or UMNK88_3204

42. Pyridoxal 5-phosphate phosphatase, EC 3.1.3.74
   Pyridoxal 5'-phosphate + H2O → Pyridoxal + Phosphate  (cytosol)
   Genes: UMNK88_498 or UMNK88_4639 or UMNK88_804

43. pyridoxal kinase, EC 2.7.1.35
   Pyridoxal + ATP → Pyridoxal 5'-phosphate + ADP + H+  (cytosol)
   Genes: UMNK88_2096 or UMNK88_3020

44. pyridoxine 5'-phosphate oxidase, EC 1.4.3.5
   Pyridoxine 5'-phosphate + O2 → Hydrogen peroxide + Pyridoxal 5'-phosphate  (cytosol)
   Genes: UMNK88_2098

45. Pyridoxine 5-phosphate phosphatase, EC 3.1.3.74
   Pyridoxine 5'-phosphate + H2O → Pyridoxine + Phosphate  (cytosol)
   Genes: UMNK88_804

46. pyridoxine kinase, EC 2.7.1.35
   Pyridoxine + ATP → Pyridoxine 5'-phosphate + ADP + H+  (cytosol)
   Genes: UMNK88_3020

47. thiazole phosphate synthesis
   1-deoxy-D-xylulose 5-phosphate + dehydroglycine + IscS with bound sulfur + ATP + NADPH + H+ → AMP + Diphosphate + IscS sulfur acceptor protein + 4-Methyl-5-(2-phosphoethyl)-thiazole + CO2 + 2 H2O + NADP+  (cytosol)
   Genes: UMNK88_3183 and UMNK88_4833 and UMNK88_4830 and UMNK88_473 and UMNK88_4832

48. thiamine-phosphate diphosphorylase, EC 2.5.1.3
   4-Methyl-5-(2-phosphoethyl)-thiazole + 2-Methyl-4-amino-5-hydroxymethylpyrimidine diphosphate + H+ → Diphosphate + Thiamin monophosphate  (cytosol)
   Genes: UMNK88_4834

49. thiamine-phosphate kinase, EC 2.7.4.16
   ATP + Thiamin monophosphate → Thiamine diphosphate + ADP  (cytosol)
   Genes: UMNK88_467

50. thiamin pyrophosphatase, EC 3.6.1, 3.6.1.-, 3.6.1.15
   Thiamine diphosphate + H2O → H+ + Phosphate + Thiamin monophosphate  (cytosol)
   Genes: UMNK88_1466

51. ThDP adenylyl transferase, EC 2.7.7
   Thiamine diphosphate + ADP + H+ → adenosine thiamine triphosphate + Phosphate  (cytosol)

52. ISC Cysteine desulfuration
   L-Cysteine + IscS sulfur acceptor protein → L-Alanine + IscS with bound sulfur  (cytosol)
   Genes: UMNK88_3183

53. 8-amino-7-oxononanoate synthase, EC 2.3.1.47
   Pimeloyl-[acyl-carrier protein] + L-Alanine → acyl carrier protein + CO2 + 8-Amino-7-oxononanoate  (cytosol)
   Genes: UMNK88_816

54. adenosylmethionine-8-amino-7-oxononanoate transaminase, EC 2.6.1.62
   8-Amino-7-oxononanoate + S-Adenosyl-L-methionine ⇌ 7,8-Diaminononanoate + S-Adenosyl-4-methylthio-2-oxobutanoate  (cytosol)
   Genes: UMNK88_814

55. dethiobiotin synthase, EC 6.3.3.3
   ATP + CO2 + 7,8-Diaminononanoate → 3 H+ + ADP + Phosphate + Dethiobiotin  (cytosol)
   Genes: UMNK88_818

56. Biotin synthase
   S-Adenosyl-L-methionine + [2Fe-2S] iron-sulfur cluster + Dethiobiotin → H+ + L-Methionine + Biotin + [2Fe-1S] desulfurated iron-sulfur cluster + 5'-Deoxyadenosine  (cytosol)
   Genes: UMNK88_815

57. ISC [2Fe-2S] regeneration
   IscU scaffold protein + IscS with bound sulfur + [2Fe-1S] desulfurated iron-sulfur cluster → IscS sulfur acceptor protein + IscU with bound [2Fe-2S] cluster + 4 H+  (cytosol)
   Genes: UMNK88_3183 and UMNK88_3182

58. ISC [2Fe-2S] Synthesis II
   IscU with bound [2Fe-2S] cluster + 2 IscS with bound sulfur + 2 Fe2+ + FADH2 → 2 IscS sulfur acceptor protein + 6 H+ + IscU with two bound [2Fe-2S] clusters + FAD  (cytosol)
   Genes: UMNK88_4618 and UMNK88_3183 and UMNK88_3182

59. ISC [4Fe-4S] Reduction
   2 H+ + IscU with two bound [2Fe-2S] clusters + FADH2 → FAD + IscU with bound [4Fe-4S] cluster  (cytosol)
   Genes: UMNK88_3182

60. ISC [4Fe-4S] Transfer
   4 H+ + IscU with bound [4Fe-4S] cluster → IscU scaffold protein + [4Fe-4S] iron-sulfur cluster  (cytosol)
   Genes: UMNK88_3181 and UMNK88_3182

61. iron-sulfur cluster damage (peroxide, spontaneous)
   Hydrogen peroxide + 2 [4Fe-4S] iron-sulfur cluster + 2 H+ → 2 Fe3+ + 2 [3Fe-4S] damaged iron-sulfur cluster + 2 H2O  (cytosol)
   Genes: none (spontaneous)

62. iron-sulfur cluster repair
   [3Fe-4S] damaged iron-sulfur cluster + Fe2+ → [4Fe-4S] iron-sulfur cluster  (cytosol)
   Genes: UMNK88_5156

63. iron-sulfur cluster damage (nitrous oxide, spontaneous)
   2 H+ + 2 [4Fe-4S] iron-sulfur cluster + 2 Nitric oxide → 2 Fe3+ + Nitrous oxide + 2 [3Fe-4S] damaged iron-sulfur cluster + H2O  (cytosol)
   Genes: none (spontaneous)

64. Fe(III) reduction
   2 Fe3+ + FADH2 → 2 Fe2+ + FAD + 2 H+  (cytosol)
   Genes: UMNK88_4672

65. Ferrochelatase, EC 4.99.1.1
   Fe2+ + Protoporphyrin → Protoheme + 2 H+  (cytosol)
   Genes: UMNK88_529

66. ISC [2Fe-2S] Synthesis
   IscU scaffold protein + FADH2 + 2 IscS with bound sulfur + 2 Fe2+ → IscU with bound [2Fe-2S] cluster + 6 H+ + 2 IscS sulfur acceptor protein + FAD  (cytosol)
   Genes: UMNK88_4618 and UMNK88_3183 and UMNK88_3182

67. ISC [2Fe-2S] Transfer
   IscU with bound [2Fe-2S] cluster + 4 H+ → IscU scaffold protein + [2Fe-2S] iron-sulfur cluster  (cytosol)
   Genes: UMNK88_3181 and UMNK88_3182

68. SUF [2Fe-2S] Synthesis
   2 Fe2+ + H2O + SufBCD scaffold complex + 2 SufSE with bound sulfur + FADH2 + ATP → 2 SufSE sulfur acceptor complex + ADP + SufBCD with bound [2Fe-2S] cluster + FAD + 7 H+ + Phosphate  (cytosol)
   Genes: UMNK88_4618 and UMNK88_2146 and UMNK88_2145 and UMNK88_2144 and UMNK88_2142 and UMNK88_2143

69. SUF [2Fe-2S] Synthesis II
   SufBCD with bound [2Fe-2S] cluster + 2 SufSE with bound sulfur + H2O + FADH2 + ATP + 2 Fe2+ → 2 SufSE sulfur acceptor complex + 7 H+ + ADP + FAD + SufBCD with two bound [2Fe-2S] clusters + Phosphate  (cytosol)
   Genes: UMNK88_4618 and UMNK88_2146 and UMNK88_2145 and UMNK88_2144 and UMNK88_2142 and UMNK88_2143

70. SUF [4Fe-4S] Reduction
   FADH2 + SufBCD with two bound [2Fe-2S] clusters + 2 H+ → FAD + SufBCD with bound [4Fe-4S] cluster  (cytosol)
   Genes: UMNK88_2146 and UMNK88_2145 and UMNK88_2144

71. SUF [4Fe-4S] Transfer
   SufBCD with bound [4Fe-4S] cluster + 4 H+ → SufBCD scaffold complex + [4Fe-4S] iron-sulfur cluster  (cytosol)
   Genes: UMNK88_2147 and UMNK88_2146 and UMNK88_2145 and UMNK88_2144

72. Lipoate synthase
   2 S-Adenosyl-L-methionine + NAD+ + [4Fe-4S] iron-sulfur cluster + H+ + octanoate (protein bound) → 2 L-Methionine + 2 5'-Deoxyadenosine + NADH + lipoate (protein bound) + 2 Fe2+ + [2Fe-2S] iron-sulfur cluster  (cytosol)
   Genes: UMNK88_663

73. 5'-deoxyadenosine nuclosidase
   H2O + 5'-Deoxyadenosine → Adenine + 5'-deoxyribose  (cytosol)
   Genes: UMNK88_163

74. sirohydrochlorin ferrochelatase, EC 4.99.1.4
   sirohydrochlorin + Fe2+ → Siroheme + 3 H+  (cytosol)
   Genes: UMNK88_4134

75. SUF [2Fe-2S] regeneration
   SufSE with bound sulfur + SufBCD scaffold complex + [2Fe-1S] desulfurated iron-sulfur cluster + ATP + H2O → SufSE sulfur acceptor complex + SufBCD with bound [2Fe-2S] cluster + ADP + 5 H+ + Phosphate  (cytosol)
   Genes: UMNK88_2146 and UMNK88_2145 and UMNK88_2144 and UMNK88_2142 and UMNK88_2143

76. SUF [2Fe-2S] Transfer
   SufBCD with bound [2Fe-2S] cluster + 4 H+ → SufBCD scaffold complex + [2Fe-2S] iron-sulfur cluster  (cytosol)
   Genes: UMNK88_2147 and UMNK88_2146 and UMNK88_2145 and UMNK88_2144

77. SUF Cysteine desulfuration
   SufSE sulfur acceptor complex + L-Cysteine → SufSE with bound sulfur + L-Alanine  (cytosol)
   Genes: UMNK88_2142 and UMNK88_2143

78. MoaD sulfuration (nadh, assumed)
   MoaD Protein with bound AMP + NADH + IscS with bound sulfur → AMP + MoaD Protein with thiocarboxylate + IscS sulfur acceptor protein + NAD+  (cytosol)
   Genes: UMNK88_3183 and UMNK88_824

79. molybdopterin synthase
   Cu2+ + cyclic pyranopterin monophosphate + 2 MoaD Protein with thiocarboxylate → molybdopterin + 2 MoaD Protein with carboxylate + 5 H+  (cytosol)
   Genes: UMNK88_824 and UMNK88_825

80. molybdopterin synthase sulfurylase
   MoaD Protein with carboxylate + ATP + H+ → MoaD Protein with bound AMP + Diphosphate  (cytosol)
   Genes: UMNK88_867

81. molybdopterin adenylyltransferase, EC 2.7.7.75
   molybdopterin + ATP + H+ → Diphosphate + adenylated molybdopterin  (cytosol)
   Genes: UMNK88_8

82. bis-molybdenum cofactor synthase
   molybdenum cofactor + adenylated molybdopterin → AMP + Cu2+ + bis-molybdenum cofactor  (cytosol)
   Genes: UMNK88_868

83. bis-molybdopterin guanine dinucleotide synthase (single GDP)
   GTP + bis-molybdenum cofactor + H+ → Diphosphate + bis-molybdopterin mono-guanine dinucleotide  (cytosol)
   Genes: UMNK88_4686 or (UMNK88_4686 and UMNK88_4685)

84. bis-molybdopterin guanine dinucleotide synthase
   GTP + bis-molybdopterin mono-guanine dinucleotide + H+ → Diphosphate + bis-molybdopterin guanine dinucleotide  (cytosol)
   Genes: UMNK88_4686 or (UMNK88_4686 and UMNK88_4685)

85. tungsten bispterin cofactor synthase
   tungsten binding cofactor + adenylated molybdopterin → AMP + Cu2+ + tungsten bispterin cofactor  (cytosol)
   Genes: UMNK88_868

86. tungsten bispterin guanine dinucleotide synthase (single GDP)
   GTP + tungsten bispterin cofactor + H+ → Diphosphate + tungsten bispterin cofactor mono-guanine dinucleotide  (cytosol)
   Genes: UMNK88_4686 or (UMNK88_4686 and UMNK88_4685)

87. tungsten bispterin guanine dinucleotide synthase
   GTP + tungsten bispterin cofactor mono-guanine dinucleotide + H+ → Diphosphate + tungsten bispterin cofactor guanine dinucleotide  (cytosol)
   Genes: UMNK88_4686 or (UMNK88_4686 and UMNK88_4685)

88. molybdenum cofactor synthase
   adenylated molybdopterin + 2 H+ + Molybdate → molybdenum cofactor + AMP + Cu2+ + H2O  (cytosol)
   Genes: UMNK88_868

89. molybdopterin cytidine dinucleotide synthase
   CTP + molybdenum cofactor + H+ → Diphosphate + molybdopterin cytosine dinucleotide  (cytosol)
   Genes: UMNK88_3569

90. molybdopterin guanine dinucleotide synthase
   molybdenum cofactor + H+ + GTP → Diphosphate + molybdopterin guanine dinucleotide  (cytosol)
   Genes: UMNK88_4686 or (UMNK88_4686 and UMNK88_4685)

91. tungsten pterin cofactor synthase
   adenylated molybdopterin + tungstate + 2 H+ → AMP + Cu2+ + tungsten binding cofactor + H2O  (cytosol)
   Genes: UMNK88_868

92. thiazole phosphate synthesis
   1-deoxy-D-xylulose 5-phosphate + L-Tyrosine + L-Cysteine + ATP → AMP + Diphosphate + 4-Hydroxy-benzyl-alcohol + H2O + L-Alanine + 4-Methyl-5-(2-phosphoethyl)-thiazole + CO2 + H+  (cytosol)
   Genes: UMNK88_3183 and UMNK88_4833 and (UMNK88_4830 and UMNK88_4831) and UMNK88_473 and UMNK88_4832

93. gamma-glutamylcysteine synthetase, EC 6.3.2.2
   L-Glutamate + L-Cysteine + ATP → gamma-L-Glutamyl-L-cysteine + H+ + ADP + Phosphate  (cytosol)
   Genes: UMNK88_3358

94. glutathione synthetase, EC 6.3.2.3
   Glycine + gamma-L-Glutamyl-L-cysteine + ATP → Reduced glutathione + ADP + H+ + Phosphate  (cytosol)
   Genes: UMNK88_3643

95. formaldehyde glutathione ligase (spontaneous), EC 4.4.1.22
   Formaldehyde + Reduced glutathione ⇌ hydroxymethylglutathione  (cytosol)
   Genes: none (spontaneous)

96. formaldehyde dehydrogenase, EC 1.1.1, 1.1.1.284
   hydroxymethylglutathione + NAD+ ⇌ NADH + S-Formylglutathione + H+  (cytosol)
   Genes: UMNK88_407

97. S-Formylglutathione hydralase, EC 3.1.2.12
   H2O + S-Formylglutathione → Formate + Reduced glutathione + H+  (cytosol)
   Genes: UMNK88_2699 or UMNK88_405

98. glutathione oxidoreductase, EC 1.8.1.7
   Oxidized glutathione + NADPH + H+ ⇌ 2 Reduced glutathione + NADP+  (cytosol)
   Genes: UMNK88_4275

99. Glutamyl-tRNA synthetase, EC 6.1.1, 6.1.1.17, 6.1.1.24
   L-Glutamate + ATP + tRNA (Glu) → AMP + Diphosphate + L-Glutamyl-tRNA(Glu)  (cytosol)
   Genes: UMNK88_2999

100. glutamyl-tRNA reductase, EC 1.2.1.70
   NADPH + L-Glutamyl-tRNA(Glu) + H+ → L-Glutamate 1-semialdehyde + NADP+ + tRNA (Glu)  (cytosol)
   Genes: UMNK88_1526

101. glutamate-1-semialdehyde aminotransferase, EC 5.4.3.8
   L-Glutamate 1-semialdehyde ⇌ 5-Amino-4-oxopentanoate  (cytosol)
   Genes: UMNK88_158

102. porphobilinogen synthase, EC 4.2.1.24
   2 5-Amino-4-oxopentanoate → Porphobilinogen + 2 H2O + H+  (cytosol)
   Genes: UMNK88_419

103. hydroxymethylbilane synthase, EC 2.5.1.61, 4.3.1.8
   4 Porphobilinogen + H2O → Hydroxymethylbilane + 4 Ammonium  (cytosol)
   Genes: UMNK88_4616

104. uroporphyrinogen-III synthase, EC 4.2.1.75
   Hydroxymethylbilane → Uroporphyrinogen III + H2O  (cytosol)
   Genes: UMNK88_4615

105. uroporphyrinogen methyltransferase, EC 2.1.1.107
   Uroporphyrinogen III + 2 S-Adenosyl-L-methionine → 2 S-Adenosyl-L-homocysteine + dihydrosirohydrochlorin + H+  (cytosol)
   Genes: UMNK88_4614 or UMNK88_4134

106. sirohydrochlorin dehydrogenase (NAD), EC 1.3.1.76
   dihydrosirohydrochlorin + NAD+ → NADH + H+ + sirohydrochlorin  (cytosol)
   Genes: UMNK88_4134

107. Sirohydrochlorin cobaltochelatase, EC 4.99.1.3
   dihydrosirohydrochlorin + Co2+ → Cobalt-precorrin-2 + 2 H+  (cytosol)
   Genes: UMNK88_4134

108. uroporphyrinogen decarboxylase (uroporphyrinogen III), EC 4.1.1.37
   Uroporphyrinogen III + 4 H+ → 4 CO2 + Coproporphyrinogen III  (cytosol)
   Genes: UMNK88_4838

Subsystem: Cofactor and Prosthetic Group Biosynthesis